One subsystem of AGORA2 Blautia nov ERR2230066, a genome-scale metabolic model of Blautia nov ERR2230066, version 2.01: 25 reactions and 17 genes.

1. Cobinamide adenyltransferase, EC 2.5.1.17
   ATP + Cobinamide + H+ ⇌ Adenosyl cobinamide + triphosphate(5-)  (cytosol)
   Genes: ERR2230066.contigs.RAST.CDS.984 or ERR2230066.contigs.RAST.CDS.597
   MetaNetX MNXR81868

2. Adenosyl cobinamide kinase, EC 2.7.1.156
   Adenosyl cobinamide + ATP → Adenosyl cobinamide phosphate + ADP + H+  (cytosol)
   Genes: ERR2230066.contigs.RAST.CDS.1460 or ERR2230066.contigs.RAST.CDS.1458
   MetaNetX MNXR81559

3. Adenosyl cobinamide phosphate guanyltransferase, EC 2.7.1.156
   Adenosyl cobinamide phosphate + GTP + H+ → Adenosine-GDP-cobinamide + Diphosphate  (cytosol)
   Genes: ERR2230066.contigs.RAST.CDS.1460 or ERR2230066.contigs.RAST.CDS.1458
   MetaNetX MNXR356

4. Adenosylcobalamin 5-phosphate synthase, EC 3.1.3.73
   Adenosine-GDP-cobinamide + N1-(alpha-D-ribosyl)-5,6-dimethylbenzimidazole → Adenosylcobalamin + GMP + H+  (cytosol)
   Genes: ERR2230066.contigs.RAST.CDS.1459
   MetaNetX MNXR81563

5. Adenosyl cobinamide kinase (GTP), EC 2.7.1.156
   Adenosyl cobinamide + GTP → Adenosyl cobinamide phosphate + GDP + H+  (cytosol)
   Genes: ERR2230066.contigs.RAST.CDS.1458 or ERR2230066.contigs.RAST.CDS.1460
   MetaNetX MNXR85460

6. NADH cobIIalamin oxidoreductase, EC 1.16.1.4
   2 Cob(I)alamin + H+ + NAD+ ⇌ 2 Cob(II)alamin + NADH  (cytosol)
   Genes: ERR2230066.contigs.RAST.CDS.2066
   MetaNetX MNXR84736

7. precorrin-8X methylmutase, EC 5.4.1.2
   cobalt-precorrin 8 ⇌ Cobyrinate  (cytosol)
   Genes: ERR2230066.contigs.RAST.CDS.736
   MetaNetX MNXR82041

8. Oxygen Independent coproporphyrinogen-III oxidase, EC 1.3.99.22
   2 S-Adenosyl-L-methionine + Coproporphyrinogen III → 2 CO2 + 2 5-Deoxyadenosine + 2 L-methionine + Protoporphyrinogen IX  (cytosol)
   MetaNetX MNXR1273

9. cob(I)yrinic acid a,c-diamide adenosyltransferase, EC 2.5.1.17
   ATP + Cob(I)yrinate a,c diamide + H+ → Adenosyl cobyrinate diamide + triphosphate(5-)  (cytosol)
   Genes: ERR2230066.contigs.RAST.CDS.597 or ERR2230066.contigs.RAST.CDS.984
   MetaNetX MNXR82082

10. adenosylcobyric acid synthase (glutamine-hydrolysing), EC 6.3.5.10
   Adenosyl cobyrinate diamide + 4 ATP + 4 L-glutamine + 4 H2O → adenosyl-cobyric acid + 4 ADP + 4 L-glutamate + 4 H+ + 4 phosphate  (cytosol)
   Genes: ERR2230066.contigs.RAST.CDS.735
   MetaNetX MNXR81554

11. adenosylcobinamide-phosphate synthase, EC 6.3.1.10
   adenosyl-cobyric acid + 1-Aminopropan-2-ol + ATP → Adenosyl cobinamide + ADP + H+ + phosphate  (cytosol)
   Genes: ERR2230066.contigs.RAST.CDS.1464
   MetaNetX MNXR81553

12. adenosylcobinamide-phosphate synthase, EC 6.3.1.10
   adenosyl-cobyric acid + D-1-Aminopropan-2-ol O-phosphate + ATP → Adenosyl cobinamide phosphate + ADP + H+ + phosphate  (cytosol)
   Genes: ERR2230066.contigs.RAST.CDS.1464
   MetaNetX MNXR469

13. precorrin-3B C17-methyltransferase, EC 2.1.1.131
   S-Adenosyl-L-methionine + Precorrin 3B → S-Adenosyl-L-homocysteine + 3 H+ + Precorrin 4  (cytosol)
   Genes: ERR2230066.contigs.RAST.CDS.741
   MetaNetX MNXR4114

14. S adenosyl L methionine precorrin 1 C methyltransferase
   S-Adenosyl-L-methionine + Precorrin 1 ⇌ S-Adenosyl-L-homocysteine + dihydrosirohydrochlorin  (cytosol)
   Genes: ERR2230066.contigs.RAST.CDS.1455
   MetaNetX MNXR6043

15. S adenosyl L methionine uroporphyrinogen III C methyltransferase
   S-Adenosyl-L-methionine + Uroporphyrinogen III ⇌ S-Adenosyl-L-homocysteine + H+ + Precorrin 1  (cytosol)
   Genes: ERR2230066.contigs.RAST.CDS.1455
   MetaNetX MNXR5475

16. precorrin-2 C20-methyltransferase, EC 2.1.1.130
   S-Adenosyl-L-methionine + dihydrosirohydrochlorin → S-Adenosyl-L-homocysteine + H+ + Precorrin 3 A  (cytosol)
   Genes: ERR2230066.contigs.RAST.CDS.738
   MetaNetX MNXR4115

17. precorrin-4 C11-methyltransferase, EC 2.1.1.133
   S-Adenosyl-L-methionine + Precorrin 4 → S-Adenosyl-L-homocysteine + H+ + Precorrin 5  (cytosol)
   Genes: ERR2230066.contigs.RAST.CDS.739
   MetaNetX MNXR4113

18. precorrin-8X methylmutase, EC 5.4.1.2
   H+ + Precorrin 8 → Hydrogenobyrinate  (cytosol)
   Genes: ERR2230066.contigs.RAST.CDS.736
   MetaNetX MNXR83577

19. alpha-ribazole 5-phosphate phosphatase, EC 3.1.3.-
   N1-(5-Phospho-alpha-D-ribosyl)-5,6-dimethylbenzimidazole + H2O → phosphate + N1-(alpha-D-ribosyl)-5,6-dimethylbenzimidazole  (cytosol)
   MetaNetX MNXR4671

20. sirohydrochlorin cobaltochelatase, irreversible, EC 4.99.1.3
   Co2+ + sirohydrochlorin → cobalt-precorrin 2 + H+  (cytosol)
   Genes: ERR2230066.contigs.RAST.CDS.1452 or ERR2230066.contigs.RAST.CDS.2339 or ERR2230066.contigs.RAST.CDS.2340
   MetaNetX MNXR85382

21. precorrin-2 C20-methyltransferase, EC 2.1.1.130
   S-Adenosyl-L-methionine + cobalt-precorrin 2 → S-Adenosyl-L-homocysteine + cobalt-precorrin 3 + H+  (cytosol)
   Genes: ERR2230066.contigs.RAST.CDS.738
   MetaNetX MNXR82029

22. precorrin-3B C17-methyltransferase, EC 2.1.1.131
   S-Adenosyl-L-methionine + cobalt-precorrin 3 → S-Adenosyl-L-homocysteine + cobalt-precorrin 4  (cytosol)
   Genes: ERR2230066.contigs.RAST.CDS.741
   MetaNetX MNXR68567

23. precorrin-4 C11-methyltransferase, EC 2.1.1.133
   S-Adenosyl-L-methionine + cobalt-precorrin 4 → S-Adenosyl-L-homocysteine + cobalt-precorrin 5 + H+  (cytosol)
   Genes: ERR2230066.contigs.RAST.CDS.739
   MetaNetX MNXR68568

24. sirohydrochlorin ferrochelatase, EC 2.1.1.107, 1.3.1.76, 4.99.1.4
   Fe2+ + sirohydrochlorin → 3 H+ + Siroheme  (cytosol)
   Genes: ERR2230066.contigs.RAST.CDS.1452
   MetaNetX MNXR69900

25. threonine-phosphate decarboxylase, EC 4.1.1.81
   H+ + L-Threonine O-3-phosphate → D-1-Aminopropan-2-ol O-phosphate + CO2  (cytosol)
   Genes: ERR2230066.contigs.RAST.CDS.734
   MetaNetX MNXR5061

Genes: ERR2230066.contigs.RAST.CDS.1460, ERR2230066.contigs.RAST.CDS.1458, ERR2230066.contigs.RAST.CDS.1464, ERR2230066.contigs.RAST.CDS.735, ERR2230066.contigs.RAST.CDS.1459, ERR2230066.contigs.RAST.CDS.984, ERR2230066.contigs.RAST.CDS.597, ERR2230066.contigs.RAST.CDS.2066, ERR2230066.contigs.RAST.CDS.738, ERR2230066.contigs.RAST.CDS.741, ERR2230066.contigs.RAST.CDS.739, ERR2230066.contigs.RAST.CDS.736, ERR2230066.contigs.RAST.CDS.1455, ERR2230066.contigs.RAST.CDS.1452, ERR2230066.contigs.RAST.CDS.2339, ERR2230066.contigs.RAST.CDS.2340, ERR2230066.contigs.RAST.CDS.734

Subsystem: Vitamin B12 metabolism